One subsystem of universal_model_io (krotlkpt/D_glgC_FBA), a genome-scale metabolic model of an organism or community that the file does not name: 9 reactions.
The model file names no subsystems; reactions are grouped by the subsystem or pathway that their identifiers have in BiGG, VMH, KEGG or MetaCyc, so a group may be only a fragment of its pathway.

1. MNXR76028
   GDP-D-mannose + Undecaprenyl phosphate => GDP C10H12N5O11P2 + D-Mannosyl-1-phosphoundecaprenol  (cytosol)

2. MNXR90581
   C78-alpha-mycolate-ACP + D-Mannosyl-1-phosphoundecaprenol => Acyl carrier protein + C78-alpha-mycolate-PP  (cytosol)

3. MYCOE
   Acyl carrier protein + 1.75 H2O + 0.25 Keto mycolate (2 cyclopropanated rings) + 0.25 Keto mycolate (1 cyclopropanated rings) + 0.25 Methoxy mycolate (2 cyclopropanated rings) + 0.25 Mycolate (2 cyclopropanated rings) => C78-alpha-mycolate-ACP + 1.5 CO2 + 6 H+  (cytosol)

4. TMMYCO
   C78-alpha-mycolate-PP + Alpha,alpha'-Trehalose 6-phosphate => D-Mannosyl-1-phosphoundecaprenol + Cytoplasmic trehalosemonomycolate-P  (cytosol)

5. MNXR90564
   H2O + Cytoplasmic trehalosemonomycolate-P => H+ + Phosphate + Alpha,alpha-Trehalose 6-mycolate  (cytosol)

6. MNXR90624
   H2O + 2 Alpha,alpha-Trehalose 6-mycolate => 2 H+ + Trehalose dimycolate (alpha mycolate + ketomycolate) + Trehalose  (cytosol)

7. BIRA
   Apo-[acetyl-CoA:carbon-dioxide ligase (ADP-forming)] + ATP C10H12N5O13P3 + H2O => AMP C10H12N5O7P + [Acetyl-CoA:carbon-dioxide ligase (ADP-forming)] + H+ + Diphosphate  (cytosol)

8. ACCA3
   ATP C10H12N5O13P3 + [Acetyl-CoA:carbon-dioxide ligase (ADP-forming)] + Bicarbonate => ADP C10H12N5O10P2 + [Acetyl-CoA:carbon-dioxide ligase (ADP-forming)]-CO2 + Phosphate  (cytosol)

9. ACCD3
   Acetyl-CoA + [Acetyl-CoA:carbon-dioxide ligase (ADP-forming)]-CO2 => Apo-[acetyl-CoA:carbon-dioxide ligase (ADP-forming)] + H+ + Malonyl CoA C24H33N7O19P3S  (cytosol)

Subsystem: Mycolic acid pathway